EMBL GEMs Mycoplasma glycophilum ATCC 35277: Methionine Metabolism
Organism: Mycoplasma glycophilum ATCC 35277
3 reactions and 1 gene.
The model file names no subsystems; reactions are grouped by the subsystem or pathway that their identifiers have in BiGG, VMH, KEGG or MetaCyc, so a group may be only a fragment of its pathway.

- S-Adenosyl-L-homocysteine + H2O <=> Adenosine + L-Homocysteine in the cytosol. Adenosylhomocysteinase (EC 3.3.1.1), no gene assigned.
- 5-Methyltetrahydrofolate + L-Homocysteine => L-Methionine + 5,6,7,8-Tetrahydrofolate in the cytosol. METS (EC 2.1.1.13), no gene assigned.
- ATP + H2O + L-Methionine => S-Adenosyl-L-methionine + Phosphate + Diphosphate in the cytosol. Methionine adenosyltransferase (EC 2.5.1.6), encoded by WP_027333582.1.